Vitamin B6 metabolism in Homo sapiens
Subsystem of ecModel_batch (SysBioChalmers/EnzymeConstrained_humanModels), a genome-scale metabolic model of Homo sapiens. It holds 20 reactions and 8 genes.

reaction | equation | compartment | EC | gene rule | PMID
(arm) | H2O + pyridoxal-phosphate => pmet_HMR_4064 | cytosol | - | SH3BP1 or ENSG00000100101 or PHOSPHO2 or ENSG00000213160 or PDXP | -
(No1) | pmet_HMR_4064 [cytosol] + 0.00018275 prot_Q9Y3L3 [extracellular] => Pi [cytosol] + pyridoxal [cytosol] | several | - | SH3BP1 | -
(No1) | ATP [cytosol] + pyridoxal [cytosol] + 4.5687e-05 prot_O00764 [extracellular] => ADP [cytosol] + H+ [cytosol] + pyridoxal-phosphate [cytosol] | several | - | PDXK | -
(No1) | H2O2 [cytosol] + pyridoxal [cytosol] + 0.0013889 prot_Q9NVS9 [extracellular] => O2 [cytosol] + pyridoxine [cytosol] | several | - | PNPO | -
(No1) | ATP [cytosol] + pyridoxine [cytosol] + 4.5687e-05 prot_O00764 [extracellular] => ADP [cytosol] + H+ [cytosol] + pyridoxine-phosphate [cytosol] | several | - | PDXK | -
(No1) | O2 [cytosol] + pyridoxine-phosphate [cytosol] + 0.0013889 prot_Q9NVS9 [extracellular] => H2O2 [cytosol] + pyridoxal-phosphate [cytosol] | several | - | PNPO | -
(arm) | H2O + pyridoxine-phosphate => pmet_HMR_8725 | cytosol | - | PHOSPHO2 or PDXP | -
(No1) | 0.00018275 prot_Q8TCD6 [extracellular] + pmet_HMR_8725 [cytosol] => Pi [cytosol] + pyridoxine [cytosol] | several | - | PHOSPHO2 | -
(reversible) (No1) | O2 [cytosol] + pyridoxine [cytosol] + 0.0013889 prot_Q9NVS9 [extracellular] => H2O2 [cytosol] + pyridoxal [cytosol] | several | - | PNPO | -
(No1) | H2O [cytosol] + O2 [cytosol] + pyridoxal [cytosol] + 9.2593e-06 prot_Q06278 [extracellular] => 4-pyridoxate [cytosol] + H2O2 [cytosol] | several | - | AOX1 | -
(No2) | 0.00018275 prot_Q96GD0 [extracellular] + pmet_HMR_8725 [cytosol] => Pi [cytosol] + pyridoxine [cytosol] | several | - | PDXP | -
(No2) | pmet_HMR_4064 [cytosol] + 0.00018275 prot_Q8TCD6 [extracellular] => Pi [cytosol] + pyridoxal [cytosol] | several | - | PHOSPHO2 | -
(No3) | pmet_HMR_4064 [cytosol] + 0.00018275 prot_Q8NBE8 [extracellular] => Pi [cytosol] + pyridoxal [cytosol] | several | - | ENSG00000213160 | -
(No4) | pmet_HMR_4064 [cytosol] + 0.00018275 prot_Q96GD0 [extracellular] => Pi [cytosol] + pyridoxal [cytosol] | several | - | PDXP | -
(No1) | ATP [cytosol] + pyridoxamine [cytosol] + 0.0001462 prot_O00764 [extracellular] => ADP [cytosol] + H+ [cytosol] + pyridoxamine-phosphate [cytosol] | several | - | PDXK | -
(No1) | H2O [cytosol] + O2 [cytosol] + pyridoxamine-phosphate [cytosol] + 0.0013889 prot_Q9NVS9 [extracellular] => H+ [cytosol] + H2O2 [cytosol] + NH3 [cytosol] + pyridoxal-phosphate [cytosol] | several | - | PNPO | -
(arm) | H2O + pyridoxamine-phosphate => pmet_HMR_8724 | cytosol | - | PHOSPHO2 or PDXP | -
(No1) | 0.00018275 prot_Q8TCD6 [extracellular] + pmet_HMR_8724 [cytosol] => Pi [cytosol] + pyridoxamine [cytosol] | several | - | PHOSPHO2 | -
(No1) | H2O [cytosol] + O2 [cytosol] + pyridoxamine [cytosol] + 0.0013889 prot_Q9NVS9 [extracellular] => H+ [cytosol] + H2O2 [cytosol] + NH3 [cytosol] + pyridoxal [cytosol] | several | - | PNPO | -
(No2) | 0.00018275 prot_Q96GD0 [extracellular] + pmet_HMR_8724 [cytosol] => Pi [cytosol] + pyridoxamine [cytosol] | several | - | PDXP | -